Zeatin biosynthesis in Burkholderia sp. KJ006
Subsystem of Path2Models BMID000000142084, a genome-scale metabolic model of Burkholderia sp. KJ006. It holds 1 reaction and 1 gene.
The model assigns no subsystems; reactions are grouped by the KEGG pathway of their KEGG reaction, so a group may be only a fragment of its pathway. Arrows are two-way because the pipeline did not curate directions.

1. delta2-isopentenyl-diphosphate:tRNA isopentenyltransferase, EC 2.5.1.75, 2.5.1.8
   Dimethylallyl diphosphate + polynucleotide <=> diphosphate(3-) + tRNA containing 6-isopentenyladenosine  (intracellular)
   Genes: MYA_0672